Alanine and Aspartate Metabolism in Intestinimonas butyriciproducens AF211
Subsystem of EMBL GEMs Intestinimonas butyriciproducens AF211, a genome-scale metabolic model of Intestinimonas butyriciproducens AF211. It holds 8 reactions and 11 genes.
The model file names no subsystems; reactions are grouped by the subsystem or pathway that their identifiers have in BiGG, VMH, KEGG or MetaCyc, so a group may be only a fragment of its pathway.

- L-Alanine ⇌ D-Alanine in the cytosol. Alanine racemase (EC 5.1.1.1), encoded by WP_033116790.1 or WP_058117774.1.
- 2-Oxoglutarate + L-Alanine ⇌ L-Glutamate + Pyruvate in the cytosol. L-alanine transaminase (EC 2.6.1.2), encoded by WP_033119227.1.
- 2-Oxoglutarate + L-Aspartate ⇌ L-Glutamate + Oxaloacetate in the cytosol. Aspartate transaminase (EC 2.6.1.1), encoded by WP_058117582.1 or WP_058117801.1 or WP_058118218.1.
- 4-Phospho-L-aspartate + H+ + Nicotinamide adenine dinucleotide phosphate - reduced → L-Aspartate 4-semialdehyde + Nicotinamide adenine dinucleotide phosphate + Phosphate in the cytosol. Aspartate semialdehyde dehydrogenase  irreversible (EC 1.2.1.11), encoded by WP_033116669.1.
- L-Asparagine + H2O → L-Aspartate + Ammonium in the cytosol. L-asparaginase (EC 3.5.1.38), encoded by WP_058117088.1.
- L-Aspartate + ATP + L-Glutamine + H2O → AMP + L-Asparagine + L-Glutamate + H+ + Diphosphate in the cytosol. Asparagine synthase (glutamine-hydrolysing) (EC 6.3.5.4), encoded by WP_058118310.1.
- L-Aspartate + ATP + Ammonium → AMP + L-Asparagine + H+ + Diphosphate in the cytosol. Asparagine synthetase (EC 6.3.1.1), encoded by WP_033119231.1.
- L-Aspartate → Fumarate + Ammonium in the cytosol. L-aspartase (EC 4.3.1.1), encoded by SRB521_RS00505 [WP_033118780_1].

Genes: WP_033116790.1, WP_058117774.1, WP_033119227.1, WP_033116669.1, WP_058117088.1, WP_058118310.1, WP_033119231.1, SRB521_RS00505, WP_058117582.1, WP_058117801.1, WP_058118218.1